Biosynthesis of cofactors - Candidatus Karelsulcia muelleri CARI
KEGG pathway sum01240
Organism: Candidatus Karelsulcia muelleri CARI (Prokaryotes > Bacteria > Bacteroidota > Karelsulcia)
Derived from the reference map by orthology, which does not show that the pathway is active here.
Class: Pathway map

Lipoic acid biosynthesis, plants and bacteria, octanoyl-ACP => dihydrolipoyl-E2/H (module M00881, complete in this genome):
1) Octanoyl-[acp] => [Lipoyl-carrier protein E2]-N6-octanoyl-L-lysine. Octanoyl-[acp] + Lipoyl-carrier protein E2 <=> [Lipoyl-carrier protein E2]-N6-octanoyl-L-lysine + Acyl-carrier protein (R12427, EC 2.3.1.181). Catalysed by lipoyl(octanoyl) transferase: lipB (SMCARI_001).
2) [Lipoyl-carrier protein E2]-N6-octanoyl-L-lysine => Enzyme N6-(dihydrolipoyl)lysine. [Lipoyl-carrier protein E2]-N6-octanoyl-L-lysine + [Fe-S] cluster scaffold protein carrying a [4Fe-4S]2+ cluster + 2 S-Adenosyl-L-methionine + 2 Reduced [2Fe-2S] ferredoxin + 8 H+ <=> Enzyme N6-(dihydrolipoyl)lysine + [Fe-S] cluster scaffold protein + 2 Hydrogen sulfide + 4 Fe2+ + 2 L-Methionine + 2 5'-Deoxyadenosine + 2 Oxidized [2Fe-2S] ferredoxin (R12423, EC 2.8.1.8). Catalysed by lipoyl synthase: lipA (SMCARI_167).
3) From the substrate of step 1: Octanoyl-[acp] => [Glycine cleavage system H]-N6-octanoyl-L-lysine. Octanoyl-[acp] + Glycine cleavage system H <=> [Glycine cleavage system H]-N6-octanoyl-L-lysine + Acyl-carrier protein (R12428, EC 2.3.1.181). Catalysed by lipoyl(octanoyl) transferase: lipB.
4) [Glycine cleavage system H]-N6-octanoyl-L-lysine => Dihydrolipoylprotein. [Glycine cleavage system H]-N6-octanoyl-L-lysine + [Fe-S] cluster scaffold protein carrying a [4Fe-4S]2+ cluster + 2 S-Adenosyl-L-methionine + 2 Reduced [2Fe-2S] ferredoxin + 8 H+ <=> Dihydrolipoylprotein + [Fe-S] cluster scaffold protein + 2 Hydrogen sulfide + 4 Fe2+ + 2 L-Methionine + 2 5'-Deoxyadenosine + 2 Oxidized [2Fe-2S] ferredoxin (R12424, EC 2.8.1.8). Catalysed by lipoyl synthase: lipA.

Further reactions:
L-Glutamate => L-Glutamyl-tRNA(Glu). tRNA(Glu) + L-Glutamate + ATP <=> L-Glutamyl-tRNA(Glu) + Diphosphate + AMP (R05578, EC 6.1.1.17). Catalysed by glutamyl-tRNA synthetase: gltX (SMCARI_037).
Malonyl-[acp] methyl ester => 3-Ketoglutaryl-[acp] methyl ester. Malonyl-[acp] methyl ester + Malonyl-[acyl-carrier protein] <=> 3-Ketoglutaryl-[acp] methyl ester + CO2 + Acyl-carrier protein (R10115, EC 2.3.1.179). Catalysed by 3-oxoacyl-[acyl-carrier-protein] synthase II: fabF (SMCARI_015).
Glutaryl-[acp] methyl ester => 3-Ketopimeloyl-[acp] methyl ester. Glutaryl-[acp] methyl ester + Malonyl-[acyl-carrier protein] <=> 3-Ketopimeloyl-[acp] methyl ester + CO2 + Acyl-carrier protein (R10119, EC 2.3.1.179). Catalysed by 3-oxoacyl-[acyl-carrier-protein] synthase II: fabF.
1,4-Dihydroxy-2-naphthoate + all-trans-Polyprenyl diphosphate => Demethylmenaquinol. all-trans-Polyprenyl diphosphate + 1,4-Dihydroxy-2-naphthoate <=> Demethylmenaquinol + Diphosphate + CO2 (R10757, EC 2.5.1.74). Catalysed by 1,4-dihydroxy-2-naphthoate polyprenyltransferase: menA (SMCARI_153).
Demethylmenaquinol => Menaquinol. Demethylmenaquinol + S-Adenosyl-L-methionine <=> Menaquinol + S-Adenosyl-L-homocysteine (R09736, EC 2.1.1.163). Catalysed by demethylmenaquinone methyltransferase / 2-methoxy-6-polyprenyl-1,4-benzoquinol methylase: ubiE (SMCARI_235).
2-Methoxy-6-all-trans-polyprenyl-1,4-benzoquinol => 5-Methoxy-2-methyl-3-(all-trans-polyprenyl)benzene-1,4-diol. S-Adenosyl-L-methionine + 2-Methoxy-6-all-trans-polyprenyl-1,4-benzoquinol <=> S-Adenosyl-L-homocysteine + 5-Methoxy-2-methyl-3-(all-trans-polyprenyl)benzene-1,4-diol (R09737, EC 2.1.1.201). Catalysed by demethylmenaquinone methyltransferase / 2-methoxy-6-polyprenyl-1,4-benzoquinol methylase: ubiE.
L-Glutamine => Carbamoyl phosphate. 2 ATP + L-Glutamine + HCO3- + H2O <=> 2 ADP + Orthophosphate + L-Glutamate + Carbamoyl phosphate (R00575, EC 6.3.5.5). Catalysed by carbamoyl-phosphate synthase large subunit: carB (SMCARI_133); carbamoyl-phosphate synthase small subunit: carA (SMCARI_132).
L-Valine <=> 3-Methyl-2-oxobutanoic acid. L-Valine + 2-Oxoglutarate <=> 3-Methyl-2-oxobutanoic acid + L-Glutamate (R01214, EC 2.6.1.42). Catalysed by branched-chain amino acid aminotransferase: ilvE (SMCARI_114).
Enzyme N6-(dihydrolipoyl)lysine <=> Enzyme N6-(lipoyl)lysine. Enzyme N6-(dihydrolipoyl)lysine + NAD+ <=> Enzyme N6-(lipoyl)lysine + NADH + H+ (R07618, EC 1.8.1.4). Catalysed by dihydrolipoyl dehydrogenase: lpdA (SMCARI_120), lpdA (SMCARI_198).

Modules complete in this genome:
Lipoic acid biosynthesis, plants and bacteria, octanoyl-ACP => dihydrolipoyl-E2/H (M00881)
